Pyrimidine metabolism in Tropheryma whipplei (strain TW08/27)
Subsystem of Path2Models BMID000000140537, a genome-scale metabolic model of Tropheryma whipplei (strain TW08/27). It holds 32 reactions and 29 genes.
The model assigns no subsystems; reactions are grouped by the KEGG pathway of their KEGG reaction, so a group may be only a fragment of its pathway. Arrows are two-way because the pipeline did not curate directions.

1. 2'-Deoxyuridine 5'-diphosphate:oxidized-thioredoxin 2'-oxidoreductase, EC 1.17.4.1
   thioredoxin + UDP <-> thioredoxin disulfide + H2O + dUDP  (intracellular)
   Genes: TW_RS03790 [TW701] or TW_RS03795 [TW702]

2. ATP:dUDP phosphotransferase, EC 2.7.4.6
   H(+) + ATP + dUDP <-> dUTP(3-) + ADP  (intracellular)
   Genes: ndk [TW290]

3. dCTP aminohydrolase, EC 3.5.4.13, 3.5.4.14
   H(+) + H2O + dCTP(3-) <-> NH4(+) + dUTP(3-)  (intracellular)
   Genes: dcd [TW796]

4. dUTP nucleotidohydrolase, EC 3.6.1.19, 3.6.1.23
   H2O + dUTP(3-) <-> H(+) + diphosphate(3-) + dUMP  (intracellular)
   Genes: dut [TW277] or rdgB [TW639]

5. 5,10-methylenetetrahydrofolate,NADPH:dUMP C-methyltransferase, EC 2.1.1.148
   H(+) + (6R)-5,10-methylenetetrahydrofolate + dUMP + NADPH <-> dTMP + NADP(+) + (6S)-5,6,7,8-tetrahydrofolate  (intracellular)
   Genes: thyX [TW633]

6. ATP:dTMP phosphotransferase, EC 2.7.4.12, 2.7.4.9
   dTDP + ADP <-> dTMP + ATP  (intracellular)
   Genes: tmk [TW714]

7. ATP:dUMP phosphotransferase, EC 2.7.4.14, 2.7.4.22, 2.7.4.25, 2.7.4.4, 2.7.4.9, 2.7.4.-
   dUDP + ADP <-> dUMP + ATP  (intracellular)
   Genes: tmk [TW714]

8. Orotidine-5'-phosphate:diphosphate phospho-alpha-D-ribosyl-transferase, EC 2.4.2.10
   orotate + 5-phosphoribosyl diphosphate <-> diphosphate(3-) + orotidine 5'-phosphate(3-)  (intracellular)
   Genes: pyrE [TW755]

9. orotidine-5'-phosphate carboxy-lyase (UMP-forming), EC 4.1.1.23
   H(+) + orotidine 5'-phosphate(3-) <-> CO(2) + UMP(2-)  (intracellular)
   Genes: pyrF [TW405]

10. ATP:UMP phosphotransferase, EC 2.7.4.14, 2.7.4.22, 2.7.4.25, 2.7.4.4
   UDP + ADP <-> ATP + UMP(2-)  (intracellular)
   Genes: pyrH [TW320]

11. Uridine triphosphate pyrophosphohydrolase, EC 3.1.3.31, 3.1.4.1, 3.6.1.19, 3.6.1.23, 3.6.1.8, 3.6.1.9
   H(+) + diphosphate(3-) + UMP(2-) <-> UTP (3-) + H2O  (intracellular)
   Genes: rdgB [TW639]

12. UTP:RNA uridylyltransferase, EC 2.7.7.48, 2.7.7.52, 2.7.7.6
   diphosphate(3-) + A 3'-phosphopolynucleotide <-> UTP (3-) + A 3'-phosphopolynucleotide  (intracellular)
   Genes: rpoB [TW081] or rpoC [TW082] or TW_RS01265 [TW232] or rpoZ [TW407]

13. polyribonucleotide:phosphate uridylyltransferase, EC 2.7.7.8
   UDP + A 3'-phosphopolynucleotide <-> A 3'-phosphopolynucleotide + phosphate  (intracellular)
   Genes: TW_RS01845 [TW347]

14. CTP:RNA cytidylyltransferase (DNA-directed), EC 2.7.7.48, 2.7.7.6
   A 3'-phosphopolynucleotide + CTP(3-) <-> diphosphate(3-) + A 3'-phosphopolynucleotide  (intracellular)
   Genes: rpoB [TW081] or rpoC [TW082] or TW_RS01265 [TW232] or rpoZ [TW407]

15. polyribonucleotide:phosphate cytidylyltransferase, EC 2.7.7.8
   CDP + A 3'-phosphopolynucleotide <-> A 3'-phosphopolynucleotide + phosphate  (intracellular)
   Genes: TW_RS01845 [TW347]

16. Deoxycytidine triphosphate:DNA deoxynucleotidyltransferase (DNA-directed), EC 2.7.7.7
   diphosphate(3-) + DNA <-> dCTP(3-) + DNA  (intracellular)
   Genes: dnaN [TW002] or dnaE [TW252] or holA [TW389] or TW_RS02545 [TW480] or TW_RS03855 [TW713] or dnaX [TW727]

17. ATP:dCDP phosphotransferase, EC 2.7.4.6
   H(+) + ATP + dCDP <-> dCTP(3-) + ADP  (intracellular)
   Genes: ndk [TW290]

18. deoxythymidine triphosphate:DNA deoxynucleotidyltransferase (DNA-directed), EC 2.7.7.7
   diphosphate(3-) + DNA <-> dTTP(3-) + DNA  (intracellular)
   Genes: dnaN [TW002] or dnaE [TW252] or holA [TW389] or TW_RS02545 [TW480] or TW_RS03855 [TW713] or dnaX [TW727]

19. ATP:dTDP phosphotransferase, EC 2.7.4.6
   H(+) + dTDP + ATP <-> dTTP(3-) + ADP  (intracellular)
   Genes: ndk [TW290]

20. ATP:UDP phosphotransferase, EC 2.7.4.6
   H(+) + UDP + ATP <-> UTP (3-) + ADP  (intracellular)
   Genes: ndk [TW290]

21. CTP aminohydrolase, EC 3.5.4.13
   H(+) + H2O + CTP(3-) <-> UTP (3-) + NH4(+)  (intracellular)
   Genes: dcd [TW796]

22. UTP:ammonia ligase (ADP-forming), EC 6.3.4.2
   2 H(+) + CTP(3-) + ADP + phosphate <-> UTP (3-) + NH4(+) + ATP  (intracellular)
   Genes: TW_RS00575 [TW110]

23. UTP:L-glutamine amido-ligase (ADP-forming), EC 6.3.4.2
   2 H(+) + CTP(3-) + ADP + L-glutamate + phosphate <-> UTP (3-) + H2O + ATP + L-glutamine zwitterion  (intracellular)
   Genes: TW_RS00575 [TW110]

24. hydrogen-carbonate:L-glutamine amido-ligase (ADP-forming, carbamate-phosphorylating), EC 6.3.5.5
   H2O + 2 ATP + L-glutamine zwitterion + bicarbonate <-> 2 H(+) + carbamoyl phosphate(2-) + 2 ADP + L-glutamate + phosphate  (intracellular)
   Genes: carA [TW403] or carB [TW404]

25. carbamoyl-phosphate:L-aspartate carbamoyltransferase, EC 2.1.3.2
   H(+) + N-carbamoyl-L-aspartate(2-) + phosphate <-> carbamoyl phosphate(2-) + L-aspartate(1-)  (intracellular)
   Genes: TW_RS03105 [TW576]

26. 2'-Deoxycytidine diphosphate:oxidized-thioredoxin 2'-oxidoreductase, EC 1.17.4.1
   thioredoxin + CDP <-> thioredoxin disulfide + H2O + dCDP  (intracellular)
   Genes: TW_RS03790 [TW701] or TW_RS03795 [TW702]

27. (S)-dihydroorotate:fumarate oxidoreductase, EC 1.3.98.1
   orotate + succinate(2-) <-> (S)-dihydroorotate + fumarate(2-)  (intracellular)
   Genes: TW_RS02825 [TW532]

28. (S)-dihydroorotate amidohydrolase, EC 3.5.2.3
   H2O + (S)-dihydroorotate <-> H(+) + N-carbamoyl-L-aspartate(2-)  (intracellular)
   Genes: TW_RS02150 [TW402]

29. (S)-dihydroorotate:quinone oxidoreductase, EC 1.3.5.2
   orotate + a quinol <-> a quinone + (S)-dihydroorotate  (intracellular)
   Genes: TW_RS02825 [TW532]

30. (S)-dihydroorotate:NAD+ oxidoreductase, EC 1.3.1.14, 1.3.3.2, 1.3.99.11
   H(+) + NADH(2-) + orotate <-> (S)-dihydroorotate + NAD(+)  (intracellular)
   Genes: TW_RS02825 [TW532]

31. ATP:CDP phosphotransferase, EC 2.7.4.3, 2.7.4.6
   H(+) + CDP + ATP <-> CTP(3-) + ADP  (intracellular)
   Genes: ndk [TW290]

32. deoxyuridine:orthophosphate 2-deoxy-D-ribosyltransferase, EC 2.4.2.1, 2.4.2.2, 2.4.2.23, 2.4.2.4
   2'-deoxyuridine + phosphate <-> uracil + 2-deoxy-alpha-D-ribose 1-phosphate(2-)  (intracellular)
   Genes: TW_RS00100 [TW018]